ubiquinol-8 biosynthesis (eukaryotic) in Atopobiaceae bacterium UBA1025
Subsystem of 1951451.0 (lanl/friendlyNets), a genome-scale metabolic model of Atopobiaceae bacterium UBA1025. It holds 3 reactions.
The model file names no subsystems; reactions are grouped by the subsystem or pathway that their identifiers have in BiGG, VMH, KEGG or MetaCyc, so a group may be only a fragment of its pathway.

1. RXN-9277, EC 1.14.13.-
   NADPH + O2 + H+ + 3-Octaprenyl-4-hydroxybenzoate → 3,4-dihydroxy-5-all-trans-octaprenylbenzoate + H2O + NADP  (cytosol)

2. 3-octaprenyl-4,5-dihydroxybenzoate methyltransferase, EC 2.1.1.114
   S-Adenosyl-L-methionine + 3,4-dihydroxy-5-all-trans-octaprenylbenzoate → S-Adenosyl-homocysteine + H+ + 3-(3,7,11,15,19,23-octamethyltetracosa-2,6,10,14,18,22-hexaenyl) -4-hydroxy-5-methoxy-benzoic acid  (cytosol)

3. RXN-9283, EC 4.1.1.-
   3-(3,7,11,15,19,23-octamethyltetracosa-2,6,10,14,18,22-hexaenyl) -4-hydroxy-5-methoxy-benzoic acid + H+ → CO2 + 2-Octaprenyl-6-methoxyphenol  (cytosol)